One subsystem of Genome-scale model of Yarrowia lipolytica W29 (yhong075-sketch/iyali26_gem), a genome-scale metabolic model of Yarrowia lipolytica: 9 reactions and 10 genes.

- H2O + TMP → phosphate + thiamine in the extracellular. thiamin phosphatase (EC 3.1.3.-, 3.1.3.2), encoded by YALI1_C09285g [YALI1C09285g] or (YALI1_A12688g [YALI1A12688g] and COBRAProtein92 [YALI1E32054g] and YALI1_E38701g [YALI1E38701g] and COBRAProtein94 [YALI1E41893g] and YALI1_F30289g [YALI1F30289g] and YALI1_F33143g [YALI1F33143g]). Rhea 47948, 47949; KEGG R02135; MetaNetX MNXR104823.
- ATP + 5-(2-hydroxyethyl)-4-methylthiazole → H+_p+1 + ADP + 4-methyl-5-(2-phosphonooxyethyl)thiazole in the cytoplasm. hydroxyethylthiazole kinase (EC 2.7.1.50), encoded by YALI1_C22186g [YALI1C22186g]. Rhea 24212, 24213; KEGG R04448; MetaNetX MNXR100611.
- H+_p+1 + 4-methyl-5-(2-phosphonooxyethyl)thiazole + 4-amino-2-methyl-5-diphosphomethylpyrimidine → diphosphate + TMP in the cytoplasm. thiamine-phosphate diphosphorylase (EC 2.5.1.3), encoded by YALI1_C22186g [YALI1C22186g]. Rhea 47848, 47849; KEGG R10712; MetaNetX MNXR114031.
- H2O + TMP → phosphate + thiamine in the cytoplasm. thiamin phosphatase (EC 3.1.3.-, 3.1.3.1, 3.1.3.2, 3.1.3.100), no gene assigned. Rhea 47948, 47949; KEGG R02135; MetaNetX MNXR104823.
- ATP + thiamine → H+_p+1 + AMP + TDP in the cytoplasm. thiamine diphosphokinase (EC 2.7.6.2), encoded by YALI1_E25443g [YALI1E25443g]. Rhea 11576, 11577; KEGG R00619; MetaNetX MNXR104886.
- ATP + TDP → ADP + TTP in the cytoplasm. thiamine-diphosphate kinase (EC 2.7.6.2), encoded by YALI1_E25443g [YALI1E25443g]. Rhea 11240, 11241; KEGG R00616; MetaNetX MNXR104888.
- H2O + thiamine → H+_p+1 + 5-(2-hydroxyethyl)-4-methylthiazole + 4-amino-5-hydroxymethyl-2-methylpyrimidine in the cytoplasm. thiaminase (EC 3.5.99.2), no gene assigned. Rhea 17509, 17510; KEGG R02133; MetaNetX MNXR104901.
- ATP + 4-amino-5-hydroxymethyl-2-methylpyrimidine → ADP + 4-amino-2-methyl-5-phosphomethylpyrimidine in the cytoplasm. hydroxymethylpyrimidine kinase (ATP) (EC 2.7.1.49), encoded by YALI1_E05103g [YALI1E05103g]. Rhea 23096, 23097; KEGG R03471; MetaNetX MNXR188235.
- ATP + 4-amino-2-methyl-5-phosphomethylpyrimidine → ADP + 4-amino-2-methyl-5-diphosphomethylpyrimidine in the cytoplasm. phosphomethylpyrimidine kinase (EC 2.7.4.7), encoded by YALI1_E05103g [YALI1E05103g]. Rhea 19893, 19894; KEGG R04509; MetaNetX MNXR103045.

Genes: YALI1_C22186g, YALI1_E05103g, YALI1_C09285g, YALI1_A12688g, COBRAProtein92, YALI1_E38701g, COBRAProtein94, YALI1_F30289g, YALI1_F33143g, YALI1_E25443g

Subsystem: Thiamine metabolism